Carbapenem biosynthesis - Xylella fastidiosa subsp. fastidiosa GB514
KEGG pathway xff00332
Organism: Xylella fastidiosa subsp. fastidiosa GB514 (Prokaryotes > Bacteria > other Gammaproteobacteria > Xylella)
Genes are placed on KEGG's reference pathway by orthology. The organism may not use every step.
Class: Metabolism > Biosynthesis of other secondary metabolites

## Reactions
  L-Glutamate => L-Glutamyl 5-phosphate. ATP + L-Glutamate <=> ADP + L-Glutamyl 5-phosphate (R00239, EC 2.7.2.11). Catalysed by glutamate 5-kinase: XFLM_06855.
  L-Glutamyl 5-phosphate => L-Glutamate 5-semialdehyde. L-Glutamate 5-semialdehyde + Orthophosphate + NADP+ <=> L-Glutamyl 5-phosphate + NADPH + H+ (R03313, EC 1.2.1.41). Catalysed by glutamate-5-semialdehyde dehydrogenase: proA (XFLM_06860).
